One subsystem of Lactobacillus rhamnosus strain WQ2 (Tjmoutinho/Lactobacillus), a genome-scale metabolic model of Lacticaseibacillus rhamnosus: 7 reactions and 6 genes.
The model file names no subsystems; reactions are grouped by the subsystem or pathway that their identifiers have in BiGG, VMH, KEGG or MetaCyc, so a group may be only a fragment of its pathway.

1. L-Tyrosine:2-oxoglutarate aminotransferase, EC 2.6.1.1, 2.6.1.5, 2.6.1.57
   2-Oxoglutarate + L-Tyrosine ⇌ L-Glutamate + p-hydroxyphenylpyruvate  (cytosol)
   Genes: (47715_._249_._peg_._1072 or 47715_._249_._peg_._2957) or (47715_._249_._peg_._1781 or 47715_._249_._peg_._375) or (47715_._249_._peg_._1016 or 47715_._249_._peg_._1027)

2. S-adenosyl-L-methionine:3-(all-trans-octaprenyl)benzene-1,2-diol 2-O-methyltransferase, EC 2.1.1.222
   S-Adenosyl-L-methionine + 2-Octaprenyl-6-hydroxyphenol → S-Adenosyl-homocysteine + H+ + 2-Octaprenyl-6-methoxyphenol  (cytosol)

3. all-trans-octaprenyl-diphosphate:4-hydroxybenzoate 3-octaprenyltransferase, EC 2.5.1.-, 2.5.1.39
   4-Hydroxybenzoate + Farnesylfarnesylgeraniol → PPi + H+ + 3-Octaprenyl-4-hydroxybenzoate  (cytosol)

4. 3-octaprenyl-4-hydroxybenzoate carboxy-lyase, EC 4.1.1.-
   H+ + 3-Octaprenyl-4-hydroxybenzoate → CO2 + 2-Octaprenylphenol  (cytosol)

5. rxn03397_c, EC 2.1.1.201
   S-Adenosyl-L-methionine + 2-Octaprenyl-6-methoxy-1,4-benzoquinone → S-Adenosyl-homocysteine + H+ + 2-Octaprenyl-3-methyl-6-methoxy-1,4-benzoquinone  (cytosol)

6. 2-Octaprenyl-3-methyl-6-methoxy-1,4-benzoquinone ,NADPH2:oxygen oxidoreductase, EC 1.14.13.-
   NADPH + O2 + H+ + 2-Octaprenyl-3-methyl-6-methoxy-1,4-benzoquinone → H2O + NADP + 2-Octaprenyl-3-methyl-5-hydroxy-6-methoxy-1,4-benzoquinone  (cytosol)

7. 3-demethylubiquinone-9 3-o-methyltransferase, EC 2.1.1.64
   S-Adenosyl-L-methionine + 2-Octaprenyl-3-methyl-5-hydroxy-6-methoxy-1,4-benzoquinone → S-Adenosyl-homocysteine + H+ + Ubiquinone-8  (cytosol)

Subsystem: Ubiquinone and other terpenoid-quinone biosynthesis